Fatty acid oxidation in Homo sapiens (part 6 of 9)
Subsystem of ecModel (SysBioChalmers/EnzymeConstrained_humanModels), a genome-scale metabolic model of Homo sapiens. It holds 1437 reactions and 67 genes.

842. Beta Oxidation of Long Chain Fatty Acid (No3)
   1.4172e-06 prot_P51659 [extracellular] + pmet_FAOXC2452253x [peroxisome] -> acetyl-CoA [peroxisome] + H+ [peroxisome] + H2O2 [peroxisome] + NADH [peroxisome] + (7Z,10Z,13Z,16Z,19Z)-docosapentaenoyl-CoA [peroxisome]
   Genes: HSD17B4

843. Beta Oxidation of Long Chain Fatty Acid (No4)
   12.8601 prot_Q15067 [extracellular] + pmet_FAOXC2452253x [peroxisome] -> acetyl-CoA [peroxisome] + H+ [peroxisome] + H2O2 [peroxisome] + NADH [peroxisome] + (7Z,10Z,13Z,16Z,19Z)-docosapentaenoyl-CoA [peroxisome]
   Genes: ACOX1

844. Beta Oxidation of Long Chain Fatty Acid (arm)
   (6Z,9Z,12Z,15Z,18Z)-tetracosapentaenoyl-CoA + CoA + H2O + NAD+ + O2 -> pmet_FAOXC2452256x  (peroxisome)
   Genes: ACAA1 or EHHADH or HSD17B4 or ACOX1

845. Beta Oxidation of Long Chain Fatty Acid (No1)
   1.8769e-05 prot_P09110 [extracellular] + pmet_FAOXC2452256x [peroxisome] -> (4Z,7Z,10Z,13Z,16Z)-docosapentaenoyl-CoA [peroxisome] + acetyl-CoA [peroxisome] + H+ [peroxisome] + H2O2 [peroxisome] + NADH [peroxisome]
   Genes: ACAA1

846. Beta Oxidation of Long Chain Fatty Acid (arm)
   (4Z,7Z,10Z,13Z,16Z)-docosapentaenoyl-CoA + CoA + H2O + NAD+ + O2 -> pmet_FAOXC2252053x  (peroxisome)
   Genes: ACAA1 or EHHADH or HSD17B4 or ACOX1

847. Beta Oxidation of Long Chain Fatty Acid (No1)
   1.8769e-05 prot_P09110 [extracellular] + pmet_FAOXC2252053x [peroxisome] -> acetyl-CoA [peroxisome] + H+ [peroxisome] + H2O2 [peroxisome] + NADH [peroxisome] + (5Z,8Z,11Z,14Z,17Z)-eicosapentaenoyl-CoA [peroxisome]
   Genes: ACAA1

848. Beta Oxidation of Long Chain Fatty Acid (arm)
   CoA + H2O + NAD+ + (5Z,8Z,11Z,14Z,17Z)-eicosapentaenoyl-CoA -> pmet_FAOXC2051843x  (peroxisome)
   Genes: ACAA1 or EHHADH or HSD17B4 or ACOX1

849. Beta Oxidation of Long Chain Fatty Acid (No1)
   1.8769e-05 prot_P09110 [extracellular] + pmet_FAOXC2051843x [peroxisome] -> acetyl-CoA [peroxisome] + H+ [peroxisome] + NADH [peroxisome] + (6Z,9Z,12Z,15Z)-octadecatetraenoyl-CoA [peroxisome]
   Genes: ACAA1

850. Beta Oxidation of Long Chain Fatty Acid (arm)
   5 CoA + 5 H2O + 5 NAD+ + O2 + (6Z,9Z,12Z,15Z)-octadecatetraenoyl-CoA -> pmet_FAOXC18480x  (peroxisome)
   Genes: ACAA1 or EHHADH or HSD17B4 or ACOX1

851. Beta Oxidation of Long Chain Fatty Acid (No1)
   1.8769e-05 prot_P09110 [extracellular] + pmet_FAOXC18480x [peroxisome] -> 5 acetyl-CoA [peroxisome] + 5 H+ [peroxisome] + H2O2 [peroxisome] + 5 NADH [peroxisome] + octanoyl-CoA [peroxisome]
   Genes: ACAA1

852. Beta Oxidation of Long Chain Fatty Acid (No2)
   7.6439e-07 prot_Q08426 [extracellular] + pmet_FAOXC18480x [peroxisome] -> 5 acetyl-CoA [peroxisome] + 5 H+ [peroxisome] + H2O2 [peroxisome] + 5 NADH [peroxisome] + octanoyl-CoA [peroxisome]
   Genes: EHHADH

853. Beta Oxidation of Long Chain Fatty Acid (No3)
   1.4172e-06 prot_P51659 [extracellular] + pmet_FAOXC18480x [peroxisome] -> 5 acetyl-CoA [peroxisome] + 5 H+ [peroxisome] + H2O2 [peroxisome] + 5 NADH [peroxisome] + octanoyl-CoA [peroxisome]
   Genes: HSD17B4

854. Beta Oxidation of Long Chain Fatty Acid (No4)
   12.8601 prot_Q15067 [extracellular] + pmet_FAOXC18480x [peroxisome] -> 5 acetyl-CoA [peroxisome] + 5 H+ [peroxisome] + H2O2 [peroxisome] + 5 NADH [peroxisome] + octanoyl-CoA [peroxisome]
   Genes: ACOX1

855. Fatty Acid Beta Oxidation (C18:4->C16:4), Peroxisomal (arm)
   CoA + H2O + NAD+ + O2 + (6Z,9Z,12Z,15Z)-octadecatetraenoyl-CoA -> pmet_FAOXC184C164x  (peroxisome)
   Genes: ACAA1 or EHHADH or HSD17B4 or ACOX1

856. Fatty Acid Beta Oxidation (C18:4->C16:4), Peroxisomal (No1)
   1.8769e-05 prot_P09110 [extracellular] + pmet_FAOXC184C164x [peroxisome] -> acetyl-CoA [peroxisome] + H+ [peroxisome] + H2O2 [peroxisome] + NADH [peroxisome] + 4,7,10,13-Hexadecatetraenoyl Coenzyme A [peroxisome]
   Genes: ACAA1

857. Fatty Acid Beta Oxidation (C16:4->C16:5), Peroxisomal (No1)
   O2 [peroxisome] + 4,7,10,13-Hexadecatetraenoyl Coenzyme A [peroxisome] + 12.8601 prot_Q15067 [extracellular] -> H2O2 [peroxisome] + 2,4,7,10,13-Hexadecapentaenoyl Coenzyme A [peroxisome]
   Genes: ACOX1

858. Fatty Acid Beta Oxidation (C16:5->C16:4), Peroxisomal (No1)
   H+ [peroxisome] + NADPH [peroxisome] + 2,4,7,10,13-Hexadecapentaenoyl Coenzyme A [peroxisome] + 2.924e-05 prot_Q9NUI1 [extracellular] -> NADP+ [peroxisome] + 3,7,10,13-Hexadecatetraenoyl Coenzyme A [peroxisome]
   Genes: DECR2

859. Isomerization (C16:4), Peroxisomal (arm)
   3,7,10,13-Hexadecatetraenoyl Coenzyme A -> pmet_FAOXC164x  (peroxisome)
   Genes: EHHADH or ECI2

860. Isomerization (C16:4), Peroxisomal (No1)
   1.5288e-07 prot_Q08426 [extracellular] + pmet_FAOXC164x [peroxisome] -> 2,7,10,13-Hexadecatetraenoyl Coenzyme A [peroxisome]
   Genes: EHHADH

861. Fatty Acid Beta Oxidation (C16:4->C14:3), Peroxisomal (arm)
   CoA + H2O + NAD+ + 2,7,10,13-Hexadecatetraenoyl Coenzyme A -> pmet_FAOXC164C143x  (peroxisome)
   Genes: ACAA1 or EHHADH or HSD17B4

862. Fatty Acid Beta Oxidation (C16:4->C14:3), Peroxisomal (No1)
   1.8769e-05 prot_P09110 [extracellular] + pmet_FAOXC164C143x [peroxisome] -> acetyl-CoA [peroxisome] + H+ [peroxisome] + NADH [peroxisome] + 5,8,11-Tetradecatrienoyl Coenzyme A [peroxisome]
   Genes: ACAA1

863. Fatty Acid Beta Oxidation (C14:3->C12:3), Peroxisomal (arm)
   CoA + H2O + NAD+ + O2 + 5,8,11-Tetradecatrienoyl Coenzyme A -> pmet_FAOXC143C123x  (peroxisome)
   Genes: ACAA1 or EHHADH or HSD17B4 or ACOX1

864. Fatty Acid Beta Oxidation (C14:3->C12:3), Peroxisomal (No1)
   1.8769e-05 prot_P09110 [extracellular] + pmet_FAOXC143C123x [peroxisome] -> acetyl-CoA [peroxisome] + H+ [peroxisome] + H2O2 [peroxisome] + NADH [peroxisome] + 3,6,9-Dodecatrienoyl Coenzyme A [peroxisome]
   Genes: ACAA1

865. Isomerization (C12:3), Peroxisomal (arm)
   3,6,9-Dodecatrienoyl Coenzyme A -> pmet_FAOXC123x  (peroxisome)
   Genes: EHHADH or ECI2

866. Isomerization (C12:3), Peroxisomal (No1)
   1.5288e-07 prot_Q08426 [extracellular] + pmet_FAOXC123x [peroxisome] -> 2,6,9-Dodecatrienoyl Coenzyme A [peroxisome]
   Genes: EHHADH

867. Fatty Acid Beta Oxidation (C12:3->C10:2), Peroxisomal (arm)
   CoA + H2O + NAD+ + 2,6,9-Dodecatrienoyl Coenzyme A -> pmet_FAOXC123C102x  (peroxisome)
   Genes: ACAA1 or EHHADH or HSD17B4

868. Fatty Acid Beta Oxidation (C12:3->C10:2), Peroxisomal (No1)
   1.8769e-05 prot_P09110 [extracellular] + pmet_FAOXC123C102x [peroxisome] -> acetyl-CoA [peroxisome] + H+ [peroxisome] + NADH [peroxisome] + 4,7-Decadienoyl Coenzyme A [peroxisome]
   Genes: ACAA1

869. Fatty Acid Beta Oxidation (C10:2->C10:3), Peroxisomal (No1)
   O2 [peroxisome] + 4,7-Decadienoyl Coenzyme A [peroxisome] + 12.8601 prot_Q15067 [extracellular] -> H2O2 [peroxisome] + 2,4,7-Decatrienoyl Coenzyme A [peroxisome]
   Genes: ACOX1

870. Fatty Acid Beta Oxidation (C10:3->C10:2), Peroxisomal (No1)
   H+ [peroxisome] + NADPH [peroxisome] + 2,4,7-Decatrienoyl Coenzyme A [peroxisome] + 2.924e-05 prot_Q9NUI1 [extracellular] -> NADP+ [peroxisome] + 3,7-Decadienoyl Coenzyme A [peroxisome]
   Genes: DECR2

871. Isomerization (C10:2), Peroxisomal (arm)
   3,7-Decadienoyl Coenzyme A -> pmet_FAOXC102x  (peroxisome)
   Genes: EHHADH or ECI2

872. Isomerization (C10:2), Peroxisomal (No1)
   1.5288e-07 prot_Q08426 [extracellular] + pmet_FAOXC102x [peroxisome] -> 2,7-Decadienoyl Coenzyme A [peroxisome]
   Genes: EHHADH

873. Fatty Acid Beta Oxidation (C10:2->C8:1), Peroxisomal (arm)
   CoA + H2O + NAD+ + 2,7-Decadienoyl Coenzyme A -> pmet_FAOXC102C81x  (peroxisome)
   Genes: ACAA1 or EHHADH or HSD17B4

874. Fatty Acid Beta Oxidation (C10:2->C8:1), Peroxisomal (No1)
   1.8769e-05 prot_P09110 [extracellular] + pmet_FAOXC102C81x [peroxisome] -> acetyl-CoA [peroxisome] + H+ [peroxisome] + NADH [peroxisome] + 5-Octenoyl Coenzyme A [peroxisome]
   Genes: ACAA1

875. Fatty Acid Beta Oxidation (C8:1->C6:1), Peroxisomal (arm)
   CoA + H2O + NAD+ + O2 + 5-Octenoyl Coenzyme A -> pmet_FAOXC81C61x  (peroxisome)
   Genes: ACAA1 or EHHADH or HSD17B4 or ACOX1

876. Fatty Acid Beta Oxidation (C8:1->C6:1), Peroxisomal (No1)
   1.8769e-05 prot_P09110 [extracellular] + pmet_FAOXC81C61x [peroxisome] -> acetyl-CoA [peroxisome] + H+ [peroxisome] + H2O2 [peroxisome] + NADH [peroxisome] + 3-Hexenoyl Coenzyme A [peroxisome]
   Genes: ACAA1

877. Isomerization (C6:1), Peroxisomal (arm)
   3-Hexenoyl Coenzyme A -> pmet_FAOXC61x  (peroxisome)
   Genes: EHHADH or ECI2

878. Isomerization (C6:1), Peroxisomal (No1)
   1.5288e-07 prot_Q08426 [extracellular] + pmet_FAOXC61x [peroxisome] -> (2E)-hexenoyl-CoA [peroxisome]
   Genes: EHHADH

879. Fatty Acid Beta Oxidation (C6:1->C4:0), Peroxisomal (arm)
   (2E)-hexenoyl-CoA + CoA + H2O + NAD+ -> pmet_FAOXC61C4x  (peroxisome)
   Genes: ACAA1 or EHHADH or HSD17B4

880. Fatty Acid Beta Oxidation (C6:1->C4:0), Peroxisomal (No1)
   1.8769e-05 prot_P09110 [extracellular] + pmet_FAOXC61C4x [peroxisome] -> acetyl-CoA [peroxisome] + butyryl-CoA [peroxisome] + H+ [peroxisome] + NADH [peroxisome]
   Genes: ACAA1

881. Fatty Acid Beta Oxidation (C6:1->C4:0), Peroxisomal (No2)
   1.5288e-07 prot_Q08426 [extracellular] + pmet_FAOXC61C4x [peroxisome] -> acetyl-CoA [peroxisome] + butyryl-CoA [peroxisome] + H+ [peroxisome] + NADH [peroxisome]
   Genes: EHHADH

882. Fatty Acid Beta Oxidation (C6:1->C4:0), Peroxisomal (No3)
   1.2183e-05 prot_P51659 [extracellular] + pmet_FAOXC61C4x [peroxisome] -> acetyl-CoA [peroxisome] + butyryl-CoA [peroxisome] + H+ [peroxisome] + NADH [peroxisome]
   Genes: HSD17B4

883. Isomerization (C6:1), Peroxisomal (No2)
   1.0175e-05 prot_O75521 [extracellular] + pmet_FAOXC61x [peroxisome] -> (2E)-hexenoyl-CoA [peroxisome]
   Genes: ECI2

884. Fatty Acid Beta Oxidation (C8:1->C6:1), Peroxisomal (No2)
   1.5288e-07 prot_Q08426 [extracellular] + pmet_FAOXC81C61x [peroxisome] -> acetyl-CoA [peroxisome] + H+ [peroxisome] + H2O2 [peroxisome] + NADH [peroxisome] + 3-Hexenoyl Coenzyme A [peroxisome]
   Genes: EHHADH

885. Fatty Acid Beta Oxidation (C8:1->C6:1), Peroxisomal (No3)
   1.4172e-06 prot_P51659 [extracellular] + pmet_FAOXC81C61x [peroxisome] -> acetyl-CoA [peroxisome] + H+ [peroxisome] + H2O2 [peroxisome] + NADH [peroxisome] + 3-Hexenoyl Coenzyme A [peroxisome]
   Genes: HSD17B4

886. Fatty Acid Beta Oxidation (C8:1->C6:1), Peroxisomal (No4)
   12.8601 prot_Q15067 [extracellular] + pmet_FAOXC81C61x [peroxisome] -> acetyl-CoA [peroxisome] + H+ [peroxisome] + H2O2 [peroxisome] + NADH [peroxisome] + 3-Hexenoyl Coenzyme A [peroxisome]
   Genes: ACOX1

887. Fatty Acid Beta Oxidation (C10:2->C8:1), Peroxisomal (No2)
   1.5288e-07 prot_Q08426 [extracellular] + pmet_FAOXC102C81x [peroxisome] -> acetyl-CoA [peroxisome] + H+ [peroxisome] + NADH [peroxisome] + 5-Octenoyl Coenzyme A [peroxisome]
   Genes: EHHADH

888. Fatty Acid Beta Oxidation (C10:2->C8:1), Peroxisomal (No3)
   1.4172e-06 prot_P51659 [extracellular] + pmet_FAOXC102C81x [peroxisome] -> acetyl-CoA [peroxisome] + H+ [peroxisome] + NADH [peroxisome] + 5-Octenoyl Coenzyme A [peroxisome]
   Genes: HSD17B4

889. Isomerization (C10:2), Peroxisomal (No2)
   1.0175e-05 prot_O75521 [extracellular] + pmet_FAOXC102x [peroxisome] -> 2,7-Decadienoyl Coenzyme A [peroxisome]
   Genes: ECI2

890. Fatty Acid Beta Oxidation (C12:3->C10:2), Peroxisomal (No2)
   1.5288e-07 prot_Q08426 [extracellular] + pmet_FAOXC123C102x [peroxisome] -> acetyl-CoA [peroxisome] + H+ [peroxisome] + NADH [peroxisome] + 4,7-Decadienoyl Coenzyme A [peroxisome]
   Genes: EHHADH

891. Fatty Acid Beta Oxidation (C12:3->C10:2), Peroxisomal (No3)
   1.4172e-06 prot_P51659 [extracellular] + pmet_FAOXC123C102x [peroxisome] -> acetyl-CoA [peroxisome] + H+ [peroxisome] + NADH [peroxisome] + 4,7-Decadienoyl Coenzyme A [peroxisome]
   Genes: HSD17B4

892. Isomerization (C12:3), Peroxisomal (No2)
   1.0175e-05 prot_O75521 [extracellular] + pmet_FAOXC123x [peroxisome] -> 2,6,9-Dodecatrienoyl Coenzyme A [peroxisome]
   Genes: ECI2

893. Fatty Acid Beta Oxidation (C14:3->C12:3), Peroxisomal (No2)
   1.5288e-07 prot_Q08426 [extracellular] + pmet_FAOXC143C123x [peroxisome] -> acetyl-CoA [peroxisome] + H+ [peroxisome] + H2O2 [peroxisome] + NADH [peroxisome] + 3,6,9-Dodecatrienoyl Coenzyme A [peroxisome]
   Genes: EHHADH

894. Fatty Acid Beta Oxidation (C14:3->C12:3), Peroxisomal (No3)
   1.4172e-06 prot_P51659 [extracellular] + pmet_FAOXC143C123x [peroxisome] -> acetyl-CoA [peroxisome] + H+ [peroxisome] + H2O2 [peroxisome] + NADH [peroxisome] + 3,6,9-Dodecatrienoyl Coenzyme A [peroxisome]
   Genes: HSD17B4

895. Fatty Acid Beta Oxidation (C14:3->C12:3), Peroxisomal (No4)
   12.8601 prot_Q15067 [extracellular] + pmet_FAOXC143C123x [peroxisome] -> acetyl-CoA [peroxisome] + H+ [peroxisome] + H2O2 [peroxisome] + NADH [peroxisome] + 3,6,9-Dodecatrienoyl Coenzyme A [peroxisome]
   Genes: ACOX1

896. Fatty Acid Beta Oxidation (C16:4->C14:3), Peroxisomal (No2)
   1.5288e-07 prot_Q08426 [extracellular] + pmet_FAOXC164C143x [peroxisome] -> acetyl-CoA [peroxisome] + H+ [peroxisome] + NADH [peroxisome] + 5,8,11-Tetradecatrienoyl Coenzyme A [peroxisome]
   Genes: EHHADH

897. Fatty Acid Beta Oxidation (C16:4->C14:3), Peroxisomal (No3)
   1.4172e-06 prot_P51659 [extracellular] + pmet_FAOXC164C143x [peroxisome] -> acetyl-CoA [peroxisome] + H+ [peroxisome] + NADH [peroxisome] + 5,8,11-Tetradecatrienoyl Coenzyme A [peroxisome]
   Genes: HSD17B4

898. Isomerization (C16:4), Peroxisomal (No2)
   1.0175e-05 prot_O75521 [extracellular] + pmet_FAOXC164x [peroxisome] -> 2,7,10,13-Hexadecatetraenoyl Coenzyme A [peroxisome]
   Genes: ECI2

899. Fatty Acid Beta Oxidation (C18:4->C16:4), Peroxisomal (No2)
   1.5288e-07 prot_Q08426 [extracellular] + pmet_FAOXC184C164x [peroxisome] -> acetyl-CoA [peroxisome] + H+ [peroxisome] + H2O2 [peroxisome] + NADH [peroxisome] + 4,7,10,13-Hexadecatetraenoyl Coenzyme A [peroxisome]
   Genes: EHHADH

900. Fatty Acid Beta Oxidation (C18:4->C16:4), Peroxisomal (No3)
   1.4172e-06 prot_P51659 [extracellular] + pmet_FAOXC184C164x [peroxisome] -> acetyl-CoA [peroxisome] + H+ [peroxisome] + H2O2 [peroxisome] + NADH [peroxisome] + 4,7,10,13-Hexadecatetraenoyl Coenzyme A [peroxisome]
   Genes: HSD17B4

901. Fatty Acid Beta Oxidation (C18:4->C16:4), Peroxisomal (No4)
   12.8601 prot_Q15067 [extracellular] + pmet_FAOXC184C164x [peroxisome] -> acetyl-CoA [peroxisome] + H+ [peroxisome] + H2O2 [peroxisome] + NADH [peroxisome] + 4,7,10,13-Hexadecatetraenoyl Coenzyme A [peroxisome]
   Genes: ACOX1

902. Beta Oxidation of Long Chain Fatty Acid (No2)
   1.5288e-07 prot_Q08426 [extracellular] + pmet_FAOXC2051843x [peroxisome] -> acetyl-CoA [peroxisome] + H+ [peroxisome] + NADH [peroxisome] + (6Z,9Z,12Z,15Z)-octadecatetraenoyl-CoA [peroxisome]
   Genes: EHHADH

903. Beta Oxidation of Long Chain Fatty Acid (No3)
   1.4172e-06 prot_P51659 [extracellular] + pmet_FAOXC2051843x [peroxisome] -> acetyl-CoA [peroxisome] + H+ [peroxisome] + NADH [peroxisome] + (6Z,9Z,12Z,15Z)-octadecatetraenoyl-CoA [peroxisome]
   Genes: HSD17B4

904. Beta Oxidation of Long Chain Fatty Acid (No4)
   12.8601 prot_Q15067 [extracellular] + pmet_FAOXC2051843x [peroxisome] -> acetyl-CoA [peroxisome] + H+ [peroxisome] + NADH [peroxisome] + (6Z,9Z,12Z,15Z)-octadecatetraenoyl-CoA [peroxisome]
   Genes: ACOX1

905. Beta Oxidation of Long Chain Fatty Acid (No2)
   1.5288e-07 prot_Q08426 [extracellular] + pmet_FAOXC2252053x [peroxisome] -> acetyl-CoA [peroxisome] + H+ [peroxisome] + H2O2 [peroxisome] + NADH [peroxisome] + (5Z,8Z,11Z,14Z,17Z)-eicosapentaenoyl-CoA [peroxisome]
   Genes: EHHADH

906. Beta Oxidation of Long Chain Fatty Acid (No3)
   1.4172e-06 prot_P51659 [extracellular] + pmet_FAOXC2252053x [peroxisome] -> acetyl-CoA [peroxisome] + H+ [peroxisome] + H2O2 [peroxisome] + NADH [peroxisome] + (5Z,8Z,11Z,14Z,17Z)-eicosapentaenoyl-CoA [peroxisome]
   Genes: HSD17B4

907. Beta Oxidation of Long Chain Fatty Acid (No4)
   12.8601 prot_Q15067 [extracellular] + pmet_FAOXC2252053x [peroxisome] -> acetyl-CoA [peroxisome] + H+ [peroxisome] + H2O2 [peroxisome] + NADH [peroxisome] + (5Z,8Z,11Z,14Z,17Z)-eicosapentaenoyl-CoA [peroxisome]
   Genes: ACOX1

908. Fatty Acid Beta Oxidation (C22:5->C22:6), Peroxisomal (No1)
   (4Z,7Z,10Z,13Z,16Z)-docosapentaenoyl-CoA [peroxisome] + O2 [peroxisome] + 12.8601 prot_Q15067 [extracellular] -> H2O2 [peroxisome] + 2,4,7,10,13,16-Docosahexenoyl Coenzyme A [peroxisome]
   Genes: ACOX1

909. Fatty Acid Beta Oxidation (C22:6->C22:5), Peroxisomal (No1)
   H+ [peroxisome] + NADPH [peroxisome] + 2,4,7,10,13,16-Docosahexenoyl Coenzyme A [peroxisome] + 2.924e-05 prot_Q9NUI1 [extracellular] -> NADP+ [peroxisome] + 3,7,10,13,16-Docosapentenoyl Coenzyme A [peroxisome]
   Genes: DECR2

910. Isomerization (C22:5), Peroxisomal (arm)
   3,7,10,13,16-Docosapentenoyl Coenzyme A -> pmet_FAOXC225x  (peroxisome)
   Genes: EHHADH or ECI2

911. Isomerization (C22:5), Peroxisomal (No1)
   1.5288e-07 prot_Q08426 [extracellular] + pmet_FAOXC225x [peroxisome] -> 2,7,10,13,16-Docosapentenoyl Coenzyme A [peroxisome]
   Genes: EHHADH

912. Fatty Acid Beta Oxidation (C22:5->C20:4), Peroxisomal (arm)
   CoA + H2O + NAD+ + 2,7,10,13,16-Docosapentenoyl Coenzyme A -> pmet_FAOXC225C204x  (peroxisome)
   Genes: ACAA1 or EHHADH or HSD17B4

913. Fatty Acid Beta Oxidation (C22:5->C20:4), Peroxisomal (No1)
   1.8769e-05 prot_P09110 [extracellular] + pmet_FAOXC225C204x [peroxisome] -> acetyl-CoA [peroxisome] + H+ [peroxisome] + NADH [peroxisome] + 5,8,11,14-Eicosatetraenoyl Coenzyme A [peroxisome]
   Genes: ACAA1

914. Fatty Acid Beta Oxidation (C20:4->C20:5), Peroxisomal (No1)
   O2 [peroxisome] + 5,8,11,14-Eicosatetraenoyl Coenzyme A [peroxisome] + 12.8601 prot_Q15067 [extracellular] -> H2O2 [peroxisome] + 2,5,8,11,14-Eicosapentaenoyl Coenzyme A [peroxisome]
   Genes: ACOX1

915. Fatty Acid Beta Oxidation (C20:5->C18:4), Peroxisomal (arm)
   CoA + H2O + NAD+ + 2,5,8,11,14-Eicosapentaenoyl Coenzyme A -> pmet_FAOXC205C184x  (peroxisome)
   Genes: ACAA1 or EHHADH or HSD17B4

916. Fatty Acid Beta Oxidation (C20:5->C18:4), Peroxisomal (No1)
   1.8769e-05 prot_P09110 [extracellular] + pmet_FAOXC205C184x [peroxisome] -> acetyl-CoA [peroxisome] + H+ [peroxisome] + NADH [peroxisome] + 3,6,9,12-Octadecatetraenoyl Coenzyme A [peroxisome]
   Genes: ACAA1

917. Isomerization (C18:4), Peroxisomal (arm)
   3,6,9,12-Octadecatetraenoyl Coenzyme A -> pmet_FAOXC184x  (peroxisome)
   Genes: EHHADH or ECI2

918. Isomerization (C18:4), Peroxisomal (No1)
   1.5288e-07 prot_Q08426 [extracellular] + pmet_FAOXC184x [peroxisome] -> 2,6,9,12-Octadecatetraenoyl Coenzyme A [peroxisome]
   Genes: EHHADH

919. Fatty Acid Beta Oxidation (C18:4->C16:3), Peroxisomal (arm)
   CoA + H2O + NAD+ + 2,6,9,12-Octadecatetraenoyl Coenzyme A -> pmet_FAOXC184C163x  (peroxisome)
   Genes: ACAA1 or EHHADH or HSD17B4

920. Fatty Acid Beta Oxidation (C18:4->C16:3), Peroxisomal (No1)
   1.8769e-05 prot_P09110 [extracellular] + pmet_FAOXC184C163x [peroxisome] -> acetyl-CoA [peroxisome] + H+ [peroxisome] + NADH [peroxisome] + 4,7,10-Hexadecatrienoyl Coenzyme A [peroxisome]
   Genes: ACAA1

921. Fatty Acid Beta Oxidation (C16:3->C16:4), Peroxisomal (No1)
   O2 [peroxisome] + 4,7,10-Hexadecatrienoyl Coenzyme A [peroxisome] + 12.8601 prot_Q15067 [extracellular] -> H2O2 [peroxisome] + 2,4,7,10-Hexadecatetraenoyl Coenzyme A [peroxisome]
   Genes: ACOX1

922. Fatty Acid Beta Oxidation (C16:4->C16:3), Peroxisomal (No1)
   H+ [peroxisome] + NADPH [peroxisome] + 2,4,7,10-Hexadecatetraenoyl Coenzyme A [peroxisome] + 2.924e-05 prot_Q9NUI1 [extracellular] -> NADP+ [peroxisome] + 3,7,10-Hexadecatrienoyl Coenzyme A [peroxisome]
   Genes: DECR2

923. Isomerization (C16:3), Peroxisomal (arm)
   3,7,10-Hexadecatrienoyl Coenzyme A -> pmet_FAOXC163x  (peroxisome)
   Genes: EHHADH or ECI2

924. Isomerization (C16:3), Peroxisomal (No1)
   1.5288e-07 prot_Q08426 [extracellular] + pmet_FAOXC163x [peroxisome] -> 2,7,10-Hexadecatrienoyl Coenzyme A [peroxisome]
   Genes: EHHADH

925. Fatty Acid Beta Oxidation (C16:3->C14:2), Peroxisomal (arm)
   CoA + H2O + NAD+ + 2,7,10-Hexadecatrienoyl Coenzyme A -> pmet_FAOXC163C142x  (peroxisome)
   Genes: ACAA1 or EHHADH or HSD17B4

926. Fatty Acid Beta Oxidation (C16:3->C14:2), Peroxisomal (No1)
   1.8769e-05 prot_P09110 [extracellular] + pmet_FAOXC163C142x [peroxisome] -> acetyl-CoA [peroxisome] + H+ [peroxisome] + NADH [peroxisome] + 5,8-Tetradecadienoyl Coenzyme A [peroxisome]
   Genes: ACAA1

927. Fatty Acid Beta Oxidation (C14:2->C12:2), Peroxisomal (arm)
   CoA + H2O + NAD+ + O2 + 5,8-Tetradecadienoyl Coenzyme A -> pmet_FAOXC142C122x  (peroxisome)
   Genes: ACAA1 or EHHADH or HSD17B4 or ACOX1

928. Fatty Acid Beta Oxidation (C14:2->C12:2), Peroxisomal (No1)
   1.8769e-05 prot_P09110 [extracellular] + pmet_FAOXC142C122x [peroxisome] -> acetyl-CoA [peroxisome] + H+ [peroxisome] + H2O2 [peroxisome] + NADH [peroxisome] + 3,6-Dodecadienoyl Coenzyme A [peroxisome]
   Genes: ACAA1

929. Isomerization (C12:2), Peroxisomal (arm)
   3,6-Dodecadienoyl Coenzyme A -> pmet_FAOXC122x  (peroxisome)
   Genes: EHHADH or ECI2

930. Isomerization (C12:2), Peroxisomal (No1)
   1.5288e-07 prot_Q08426 [extracellular] + pmet_FAOXC122x [peroxisome] -> 2,6-Dodecadienoyl Coenzyme A [peroxisome]
   Genes: EHHADH

931. Fatty Acid Beta Oxidation (C12:2->C10:1), Peroxisomal (arm)
   CoA + H2O + NAD+ + 2,6-Dodecadienoyl Coenzyme A -> pmet_FOAXC122C101x  (peroxisome)
   Genes: ACAA1 or EHHADH or HSD17B4

932. Fatty Acid Beta Oxidation (C12:2->C10:1), Peroxisomal (No1)
   1.8769e-05 prot_P09110 [extracellular] + pmet_FOAXC122C101x [peroxisome] -> 4-cis-decenoyl-CoA [peroxisome] + acetyl-CoA [peroxisome] + H+ [peroxisome] + NADH [peroxisome]
   Genes: ACAA1

933. RE1519X (arm)
   4-cis-decenoyl-CoA + FAD -> pmet_RE1519X  (peroxisome)
   Genes: ACOX3 or ACOX1

934. RE1519X (No1)
   12.8601 prot_O15254 [extracellular] + pmet_RE1519X [peroxisome] -> 2-trans-4-cis-decadienoyl-CoA [peroxisome] + FADH2 [peroxisome]
   Genes: ACOX3

935. Fatty Acid Beta Oxidation (C10:2->C10:1), Peroxisomal (No1)
   2-trans-4-cis-decadienoyl-CoA [peroxisome] + H+ [peroxisome] + NADPH [peroxisome] + 2.924e-05 prot_Q9NUI1 [extracellular] -> NADP+ [peroxisome] + trans-3-decenoyl-CoA [peroxisome]
   Genes: DECR2

936. RE1519X (reversible) (arm)
   2-trans-4-cis-decadienoyl-CoA + FADH2 -> pmet_RE1519X_REV  (peroxisome)
   Genes: ACOX3 or ACOX1

937. RE1519X (reversible) (No1)
   12.8601 prot_O15254 [extracellular] + pmet_RE1519X_REV [peroxisome] -> 4-cis-decenoyl-CoA [peroxisome] + FAD [peroxisome]
   Genes: ACOX3

938. Fatty Acid Beta Oxidation (C10:1->C10:2), Peroxisomal (No1)
   4-cis-decenoyl-CoA [peroxisome] + O2 [peroxisome] + 12.8601 prot_Q15067 [extracellular] -> 2-trans-4-cis-decadienoyl-CoA [peroxisome] + H2O2 [peroxisome]
   Genes: ACOX1

939. RE1519X (reversible) (No2)
   12.8601 prot_Q15067 [extracellular] + pmet_RE1519X_REV [peroxisome] -> 4-cis-decenoyl-CoA [peroxisome] + FAD [peroxisome]
   Genes: ACOX1

940. RE1519X (No2)
   12.8601 prot_Q15067 [extracellular] + pmet_RE1519X [peroxisome] -> 2-trans-4-cis-decadienoyl-CoA [peroxisome] + FADH2 [peroxisome]
   Genes: ACOX1

941. Fatty Acid Beta Oxidation (C12:2->C10:1), Peroxisomal (No2)
   1.5288e-07 prot_Q08426 [extracellular] + pmet_FOAXC122C101x [peroxisome] -> 4-cis-decenoyl-CoA [peroxisome] + acetyl-CoA [peroxisome] + H+ [peroxisome] + NADH [peroxisome]
   Genes: EHHADH

942. Fatty Acid Beta Oxidation (C12:2->C10:1), Peroxisomal (No3)
   1.4172e-06 prot_P51659 [extracellular] + pmet_FOAXC122C101x [peroxisome] -> 4-cis-decenoyl-CoA [peroxisome] + acetyl-CoA [peroxisome] + H+ [peroxisome] + NADH [peroxisome]
   Genes: HSD17B4

943. Isomerization (C12:2), Peroxisomal (No2)
   1.0175e-05 prot_O75521 [extracellular] + pmet_FAOXC122x [peroxisome] -> 2,6-Dodecadienoyl Coenzyme A [peroxisome]
   Genes: ECI2

944. Fatty Acid Beta Oxidation (C14:2->C12:2), Peroxisomal (No2)
   1.5288e-07 prot_Q08426 [extracellular] + pmet_FAOXC142C122x [peroxisome] -> acetyl-CoA [peroxisome] + H+ [peroxisome] + H2O2 [peroxisome] + NADH [peroxisome] + 3,6-Dodecadienoyl Coenzyme A [peroxisome]
   Genes: EHHADH

945. Fatty Acid Beta Oxidation (C14:2->C12:2), Peroxisomal (No3)
   1.4172e-06 prot_P51659 [extracellular] + pmet_FAOXC142C122x [peroxisome] -> acetyl-CoA [peroxisome] + H+ [peroxisome] + H2O2 [peroxisome] + NADH [peroxisome] + 3,6-Dodecadienoyl Coenzyme A [peroxisome]
   Genes: HSD17B4

946. Fatty Acid Beta Oxidation (C14:2->C12:2), Peroxisomal (No4)
   12.8601 prot_Q15067 [extracellular] + pmet_FAOXC142C122x [peroxisome] -> acetyl-CoA [peroxisome] + H+ [peroxisome] + H2O2 [peroxisome] + NADH [peroxisome] + 3,6-Dodecadienoyl Coenzyme A [peroxisome]
   Genes: ACOX1

947. Fatty Acid Beta Oxidation (C16:3->C14:2), Peroxisomal (No2)
   1.5288e-07 prot_Q08426 [extracellular] + pmet_FAOXC163C142x [peroxisome] -> acetyl-CoA [peroxisome] + H+ [peroxisome] + NADH [peroxisome] + 5,8-Tetradecadienoyl Coenzyme A [peroxisome]
   Genes: EHHADH

948. Fatty Acid Beta Oxidation (C16:3->C14:2), Peroxisomal (No3)
   1.4172e-06 prot_P51659 [extracellular] + pmet_FAOXC163C142x [peroxisome] -> acetyl-CoA [peroxisome] + H+ [peroxisome] + NADH [peroxisome] + 5,8-Tetradecadienoyl Coenzyme A [peroxisome]
   Genes: HSD17B4

949. Isomerization (C16:3), Peroxisomal (No2)
   1.0175e-05 prot_O75521 [extracellular] + pmet_FAOXC163x [peroxisome] -> 2,7,10-Hexadecatrienoyl Coenzyme A [peroxisome]
   Genes: ECI2

950. Fatty Acid Beta Oxidation (C18:4->C16:3), Peroxisomal (No2)
   1.5288e-07 prot_Q08426 [extracellular] + pmet_FAOXC184C163x [peroxisome] -> acetyl-CoA [peroxisome] + H+ [peroxisome] + NADH [peroxisome] + 4,7,10-Hexadecatrienoyl Coenzyme A [peroxisome]
   Genes: EHHADH

951. Fatty Acid Beta Oxidation (C18:4->C16:3), Peroxisomal (No3)
   1.4172e-06 prot_P51659 [extracellular] + pmet_FAOXC184C163x [peroxisome] -> acetyl-CoA [peroxisome] + H+ [peroxisome] + NADH [peroxisome] + 4,7,10-Hexadecatrienoyl Coenzyme A [peroxisome]
   Genes: HSD17B4

952. Isomerization (C18:4), Peroxisomal (No2)
   1.0175e-05 prot_O75521 [extracellular] + pmet_FAOXC184x [peroxisome] -> 2,6,9,12-Octadecatetraenoyl Coenzyme A [peroxisome]
   Genes: ECI2

953. Fatty Acid Beta Oxidation (C20:5->C18:4), Peroxisomal (No2)
   1.5288e-07 prot_Q08426 [extracellular] + pmet_FAOXC205C184x [peroxisome] -> acetyl-CoA [peroxisome] + H+ [peroxisome] + NADH [peroxisome] + 3,6,9,12-Octadecatetraenoyl Coenzyme A [peroxisome]
   Genes: EHHADH

954. Fatty Acid Beta Oxidation (C20:5->C18:4), Peroxisomal (No3)
   1.4172e-06 prot_P51659 [extracellular] + pmet_FAOXC205C184x [peroxisome] -> acetyl-CoA [peroxisome] + H+ [peroxisome] + NADH [peroxisome] + 3,6,9,12-Octadecatetraenoyl Coenzyme A [peroxisome]
   Genes: HSD17B4

955. Fatty Acid Beta Oxidation (C22:5->C20:4), Peroxisomal (No2)
   1.5288e-07 prot_Q08426 [extracellular] + pmet_FAOXC225C204x [peroxisome] -> acetyl-CoA [peroxisome] + H+ [peroxisome] + NADH [peroxisome] + 5,8,11,14-Eicosatetraenoyl Coenzyme A [peroxisome]
   Genes: EHHADH

956. Fatty Acid Beta Oxidation (C22:5->C20:4), Peroxisomal (No3)
   1.4172e-06 prot_P51659 [extracellular] + pmet_FAOXC225C204x [peroxisome] -> acetyl-CoA [peroxisome] + H+ [peroxisome] + NADH [peroxisome] + 5,8,11,14-Eicosatetraenoyl Coenzyme A [peroxisome]
   Genes: HSD17B4

957. Isomerization (C22:5), Peroxisomal (No2)
   1.0175e-05 prot_O75521 [extracellular] + pmet_FAOXC225x [peroxisome] -> 2,7,10,13,16-Docosapentenoyl Coenzyme A [peroxisome]
   Genes: ECI2

958. Beta Oxidation of Long Chain Fatty Acid (No2)
   1.5288e-07 prot_Q08426 [extracellular] + pmet_FAOXC2452256x [peroxisome] -> (4Z,7Z,10Z,13Z,16Z)-docosapentaenoyl-CoA [peroxisome] + acetyl-CoA [peroxisome] + H+ [peroxisome] + H2O2 [peroxisome] + NADH [peroxisome]
   Genes: EHHADH

959. Beta Oxidation of Long Chain Fatty Acid (No3)
   1.4172e-06 prot_P51659 [extracellular] + pmet_FAOXC2452256x [peroxisome] -> (4Z,7Z,10Z,13Z,16Z)-docosapentaenoyl-CoA [peroxisome] + acetyl-CoA [peroxisome] + H+ [peroxisome] + H2O2 [peroxisome] + NADH [peroxisome]
   Genes: HSD17B4

960. Beta Oxidation of Long Chain Fatty Acid (No4)
   12.8601 prot_Q15067 [extracellular] + pmet_FAOXC2452256x [peroxisome] -> (4Z,7Z,10Z,13Z,16Z)-docosapentaenoyl-CoA [peroxisome] + acetyl-CoA [peroxisome] + H+ [peroxisome] + H2O2 [peroxisome] + NADH [peroxisome]
   Genes: ACOX1

961. Beta Oxidation of Long Chain Fatty Acid (arm)
   (6Z,9Z,12Z,15Z,18Z,21Z)-tetracosahexaenoyl-CoA + CoA + H2O + NAD+ + O2 -> pmet_FAOXC246226x  (peroxisome)
   Genes: ACAA1 or EHHADH or HSD17B4 or ACOX1

962. Beta Oxidation of Long Chain Fatty Acid (No1)
   1.8769e-05 prot_P09110 [extracellular] + pmet_FAOXC246226x [peroxisome] -> (4Z,7Z,10Z,13Z,16Z,19Z)-docosahexaenoyl-CoA [peroxisome] + acetyl-CoA [peroxisome] + H+ [peroxisome] + H2O2 [peroxisome] + NADH [peroxisome]
   Genes: ACAA1

963. Beta Oxidation of Long Chain Fatty Acid (arm)
   (4Z,7Z,10Z,13Z,16Z,19Z)-docosahexaenoyl-CoA + CoA + H2O + NAD+ -> pmet_FAOXC226205x  (peroxisome)
   Genes: ACAA1 or EHHADH or HSD17B4 or ACOX1

964. Beta Oxidation of Long Chain Fatty Acid (No1)
   1.8769e-05 prot_P09110 [extracellular] + pmet_FAOXC226205x [peroxisome] -> acetyl-CoA [peroxisome] + H+ [peroxisome] + NADH [peroxisome] + (5Z,8Z,11Z,14Z,17Z)-eicosapentaenoyl-CoA [peroxisome]
   Genes: ACAA1

965. Beta Oxidation of Long Chain Fatty Acid (No2)
   1.5288e-07 prot_Q08426 [extracellular] + pmet_FAOXC226205x [peroxisome] -> acetyl-CoA [peroxisome] + H+ [peroxisome] + NADH [peroxisome] + (5Z,8Z,11Z,14Z,17Z)-eicosapentaenoyl-CoA [peroxisome]
   Genes: EHHADH

966. Beta Oxidation of Long Chain Fatty Acid (No3)
   1.4172e-06 prot_P51659 [extracellular] + pmet_FAOXC226205x [peroxisome] -> acetyl-CoA [peroxisome] + H+ [peroxisome] + NADH [peroxisome] + (5Z,8Z,11Z,14Z,17Z)-eicosapentaenoyl-CoA [peroxisome]
   Genes: HSD17B4

967. Beta Oxidation of Long Chain Fatty Acid (No4)
   12.8601 prot_Q15067 [extracellular] + pmet_FAOXC226205x [peroxisome] -> acetyl-CoA [peroxisome] + H+ [peroxisome] + NADH [peroxisome] + (5Z,8Z,11Z,14Z,17Z)-eicosapentaenoyl-CoA [peroxisome]
   Genes: ACOX1

968. Beta Oxidation of Long Chain Fatty Acid (No2)
   1.5288e-07 prot_Q08426 [extracellular] + pmet_FAOXC246226x [peroxisome] -> (4Z,7Z,10Z,13Z,16Z,19Z)-docosahexaenoyl-CoA [peroxisome] + acetyl-CoA [peroxisome] + H+ [peroxisome] + H2O2 [peroxisome] + NADH [peroxisome]
   Genes: EHHADH

969. Beta Oxidation of Long Chain Fatty Acid (No3)
   1.4172e-06 prot_P51659 [extracellular] + pmet_FAOXC246226x [peroxisome] -> (4Z,7Z,10Z,13Z,16Z,19Z)-docosahexaenoyl-CoA [peroxisome] + acetyl-CoA [peroxisome] + H+ [peroxisome] + H2O2 [peroxisome] + NADH [peroxisome]
   Genes: HSD17B4

970. Beta Oxidation of Long Chain Fatty Acid (No4)
   12.8601 prot_Q15067 [extracellular] + pmet_FAOXC246226x [peroxisome] -> (4Z,7Z,10Z,13Z,16Z,19Z)-docosahexaenoyl-CoA [peroxisome] + acetyl-CoA [peroxisome] + H+ [peroxisome] + H2O2 [peroxisome] + NADH [peroxisome]
   Genes: ACOX1

971. Beta Oxidation of Long Chain Fatty Acid (arm)
   CoA + H2O + hexacosanoyl-CoA + NAD+ + O2 -> pmet_FAOXC260240x  (peroxisome)
   Genes: ACAA1 or EHHADH or HSD17B4 or ACOX1

972. Beta Oxidation of Long Chain Fatty Acid (No1)
   1.8769e-05 prot_P09110 [extracellular] + pmet_FAOXC260240x [peroxisome] -> acetyl-CoA [peroxisome] + H+ [peroxisome] + H2O2 [peroxisome] + NADH [peroxisome] + tetracosanoyl-CoA [peroxisome]
   Genes: ACAA1

973. Beta Oxidation of Long Chain Fatty Acid (arm)
   2 CoA + 2 H2O + 2 NAD+ + 2 O2 + tetracosanoyl-CoA -> pmet_FAOXC240200x  (peroxisome)
   Genes: ACAA1 or EHHADH or HSD17B4 or ACOX1

974. Beta Oxidation of Long Chain Fatty Acid (No1)
   1.8769e-05 prot_P09110 [extracellular] + pmet_FAOXC240200x [peroxisome] -> 2 acetyl-CoA [peroxisome] + eicosanoyl-CoA [peroxisome] + 2 H+ [peroxisome] + 2 H2O2 [peroxisome] + 2 NADH [peroxisome]
   Genes: ACAA1

975. Beta Oxidation of Long Chain Fatty Acid (arm)
   CoA + eicosanoyl-CoA + H2O + NAD+ + O2 -> pmet_FAOXC200180x  (peroxisome)
   Genes: ACAA1 or EHHADH or HSD17B4 or ACOX1

976. Beta Oxidation of Long Chain Fatty Acid (No1)
   1.8769e-05 prot_P09110 [extracellular] + pmet_FAOXC200180x [peroxisome] -> acetyl-CoA [peroxisome] + H+ [peroxisome] + H2O2 [peroxisome] + NADH [peroxisome] + stearoyl-CoA [peroxisome]
   Genes: ACAA1

977. Beta Oxidation of Long Chain Fatty Acid (arm)
   CoA + H2O + NAD+ + O2 + stearoyl-CoA -> pmet_FAOXC180x  (peroxisome)
   Genes: ACAA1 or EHHADH or HSD17B4 or ACOX1

978. Beta Oxidation of Long Chain Fatty Acid (No1)
   1.8769e-05 prot_P09110 [extracellular] + pmet_FAOXC180x [peroxisome] -> acetyl-CoA [peroxisome] + H+ [peroxisome] + H2O2 [peroxisome] + NADH [peroxisome] + palmitoyl-CoA [peroxisome]
   Genes: ACAA1

979. Beta Oxidation of Long Chain Fatty Acid (No2)
   1.5288e-07 prot_Q08426 [extracellular] + pmet_FAOXC180x [peroxisome] -> acetyl-CoA [peroxisome] + H+ [peroxisome] + H2O2 [peroxisome] + NADH [peroxisome] + palmitoyl-CoA [peroxisome]
   Genes: EHHADH

980. Beta Oxidation of Long Chain Fatty Acid (No3)
   1.4172e-06 prot_P51659 [extracellular] + pmet_FAOXC180x [peroxisome] -> acetyl-CoA [peroxisome] + H+ [peroxisome] + H2O2 [peroxisome] + NADH [peroxisome] + palmitoyl-CoA [peroxisome]
   Genes: HSD17B4

981. Beta Oxidation of Long Chain Fatty Acid (No4)
   12.8601 prot_Q15067 [extracellular] + pmet_FAOXC180x [peroxisome] -> acetyl-CoA [peroxisome] + H+ [peroxisome] + H2O2 [peroxisome] + NADH [peroxisome] + palmitoyl-CoA [peroxisome]
   Genes: ACOX1

982. Beta Oxidation of Long Chain Fatty Acid (No2)
   1.5288e-07 prot_Q08426 [extracellular] + pmet_FAOXC200180x [peroxisome] -> acetyl-CoA [peroxisome] + H+ [peroxisome] + H2O2 [peroxisome] + NADH [peroxisome] + stearoyl-CoA [peroxisome]
   Genes: EHHADH

983. Beta Oxidation of Long Chain Fatty Acid (No3)
   1.4172e-06 prot_P51659 [extracellular] + pmet_FAOXC200180x [peroxisome] -> acetyl-CoA [peroxisome] + H+ [peroxisome] + H2O2 [peroxisome] + NADH [peroxisome] + stearoyl-CoA [peroxisome]
   Genes: HSD17B4

984. Beta Oxidation of Long Chain Fatty Acid (No4)
   12.8601 prot_Q15067 [extracellular] + pmet_FAOXC200180x [peroxisome] -> acetyl-CoA [peroxisome] + H+ [peroxisome] + H2O2 [peroxisome] + NADH [peroxisome] + stearoyl-CoA [peroxisome]
   Genes: ACOX1

985. Beta Oxidation of Long Chain Fatty Acid (No2)
   3.0575e-07 prot_Q08426 [extracellular] + pmet_FAOXC240200x [peroxisome] -> 2 acetyl-CoA [peroxisome] + eicosanoyl-CoA [peroxisome] + 2 H+ [peroxisome] + 2 H2O2 [peroxisome] + 2 NADH [peroxisome]
   Genes: EHHADH

986. Beta Oxidation of Long Chain Fatty Acid (No3)
   1.4172e-06 prot_P51659 [extracellular] + pmet_FAOXC240200x [peroxisome] -> 2 acetyl-CoA [peroxisome] + eicosanoyl-CoA [peroxisome] + 2 H+ [peroxisome] + 2 H2O2 [peroxisome] + 2 NADH [peroxisome]
   Genes: HSD17B4

987. Beta Oxidation of Long Chain Fatty Acid (No4)
   12.8601 prot_Q15067 [extracellular] + pmet_FAOXC240200x [peroxisome] -> 2 acetyl-CoA [peroxisome] + eicosanoyl-CoA [peroxisome] + 2 H+ [peroxisome] + 2 H2O2 [peroxisome] + 2 NADH [peroxisome]
   Genes: ACOX1

988. Fatty Acid Beta Oxidation (C24->C22), Peroxisomal (arm)
   CoA + H2O + NAD+ + O2 + tetracosanoyl-CoA -> pmet_FAOXC24C22x  (peroxisome)
   Genes: ACAA1 or EHHADH or HSD17B4 or ACOX1

989. Fatty Acid Beta Oxidation (C24->C22), Peroxisomal (No1)
   1.8769e-05 prot_P09110 [extracellular] + pmet_FAOXC24C22x [peroxisome] -> acetyl-CoA [peroxisome] + docosanoyl-CoA [peroxisome] + H+ [peroxisome] + H2O2 [peroxisome] + NADH [peroxisome]
   Genes: ACAA1

990. Fatty Acid Beta Oxidation (C22->C20), Peroxisomal (arm)
   CoA + docosanoyl-CoA + H2O + NAD+ + O2 -> pmet_FAOXC22C20x  (peroxisome)
   Genes: ACAA1 or EHHADH or HSD17B4 or ACOX1

991. Fatty Acid Beta Oxidation (C22->C20), Peroxisomal (No1)
   1.8769e-05 prot_P09110 [extracellular] + pmet_FAOXC22C20x [peroxisome] -> acetyl-CoA [peroxisome] + eicosanoyl-CoA [peroxisome] + H+ [peroxisome] + H2O2 [peroxisome] + NADH [peroxisome]
   Genes: ACAA1

992. Fatty Acid Beta Oxidation (C22->C20), Peroxisomal (No2)
   1.5288e-07 prot_Q08426 [extracellular] + pmet_FAOXC22C20x [peroxisome] -> acetyl-CoA [peroxisome] + eicosanoyl-CoA [peroxisome] + H+ [peroxisome] + H2O2 [peroxisome] + NADH [peroxisome]
   Genes: EHHADH